AGORA2 Mycobacterium abscessus M152: Cholesterol metabolism
Organism: Mycobacterium abscessus M152
3 reactions and 2 genes.
Reactions are grouped by the subsystem they have in other AGORA2 strains.

- Dimethylallyl diphosphate + Isopentenyl diphosphate => Geranyl diphosphate + Diphosphate in the cytoplasm. Dimethylallyltranstransferase (EC 2.5.1.1), encoded by unknown genes and Y1I_RS0103200.
- Geranyl diphosphate + Isopentenyl diphosphate => Farnesyl diphosphate + Diphosphate in the cytoplasm. Geranyltranstransferase (EC 2.5.1.10), encoded by Y1I_RS0109490 or (unknown gene and Y1I_RS0103200 and unknown genes.
- Farnesyl diphosphate + Isopentenyl diphosphate => 2-trans,6-trans,10-trans-geranylgeranyl diphosphate(3-) + Diphosphate in the cytoplasm. Farnesyltranstransferase (EC 2.5.1.29), encoded by Y1I_RS0109490 or Y1I_RS0103200.